# Cardiolipin Biosynthesis CL(a-13:0/i-20:0/a-17:0/a-25:0) (SMP0047895, PW048801)

Organism: Homo sapiens
Category: Disease

## Description
Cardiolipin (CL) is an important component of the inner mitochondrial membrane where it constitutes about 20% of the total lipid composition. It is essential for the optimal function of numerous enzymes that are involved in mitochondrial energy metabolism. (Wikipedia) Cardiolipin biosynthesis occurs mainly in the mitochondria, but there also exists an alternative synthesis route for CDP-diacylglycerol that takes place in the endoplasmic reticulum. This second route may supplement this pathway. All membrane-localized enzymes are coloured dark green in the image. First, dihydroxyacetone phosphate (or glycerone phosphate) from glycolysis is used by the cytosolic enzyme glycerol-3-phosphate dehydrogenase [NAD(+)] to synthesize sn-glycerol 3-phosphate. Second, the mitochondrial outer membrane enzyme glycerol-3-phosphate acyltransferase esterifies an acyl-group to the sn-1 position of sn-glycerol 3-phosphate to form 1-acyl-sn-glycerol 3-phosphate (lysophosphatidic acid or LPA). Third, the enzyme 1-acyl-sn-glycerol-3-phosphate acyltransferase converts LPA into phosphatidic acid (PA or 1,2-diacyl-sn-glycerol 3-phosphate) by esterifying an acyl-group to the sn-2 position of the glycerol backbone. PA is then transferred to the inner mitochondrial membrane to continue cardiolipin synthesis. Fourth, magnesium-dependent phosphatidate cytidylyltransferase catalyzes the conversion of PA into CDP-diacylglycerol. Fifth, CDP-diacylglycerol--glycerol-3-phosphate 3-phosphatidyltransferase synthesizes phosphatidylglycerophosphate (PGP). Sixth, phosphatidylglycerophosphatase and protein-tyrosine phosphatase dephosphorylates PGP to form phosphatidylglycerol (PG). Last, cardiolipin synthase catalyzes the synthesis of cardiolipin by transferring a phosphatidyl group from a second CDP-diacylglycerol to PG. It requires a divalent metal cation cofactor. Newly synthesized cardiolipins undergo remodeling, a process carried out by the enzyme tafazzin. A mutated tafazzin gene disrupts this post-synthetic remodeling and causes Barth syndrome (BTHS), an X-linked human disease (PMID: 16973164). BTHS patients seem to lack acyl specificity and consequently, many potential cardiolipin species can exist (PMID: 16226238).

## Proteins
Phosphatidate cytidylyltransferase 2 (CDS2, O95674); Cardiolipin synthase (CRLS1, Q9UJA2); CDP-diacylglycerol--glycerol-3-phosphate 3-phosphatidyltransferase, mitochondrial (PGS1, Q32NB8); Glycerol-3-phosphate acyltransferase 1, mitochondrial (GPAM, Q9HCL2); Glycerol-3-phosphate dehydrogenase [NAD(+)], cytoplasmic (GPD1, P21695); Phosphatidylglycerophosphatase and protein-tyrosine phosphatase 1 (PTPMT1, Q8WUK0); 1-acyl-sn-glycerol-3-phosphate acyltransferase epsilon (AGPAT5, Q9NUQ2)

## Metabolites
Anteisotridecanoyl-CoA; CDP-DG(a-13:0/i-20:0); CDP-DG(a-17:0/a-25:0); CL(a-13:0/i-20:0/a-17:0/a-25:0); Coenzyme A; Cytidine monophosphate; Cytidine triphosphate; Dihydroxyacetone phosphate; Glycerol 3-phosphate; Hydrogen Ion; Isoeicosanoyl-CoA; LPA(a-13:0/0:0); NAD; NADH; PA(a-13:0/i-20:0); PG(a-13:0/i-20:0); PGP(a-13:0/i-20:0); Phosphate; Pyrophosphate; Water

## Steps
1. NADH + Dihydroxyacetone phosphate + Hydrogen Ion => NAD + Glycerol 3-phosphate; catalyst: Glycerol-3-phosphate dehydrogenase [NAD(+)], cytoplasmic (GPD1)
2. Anteisotridecanoyl-CoA + Glycerol 3-phosphate => Coenzyme A + LPA(a-13:0/0:0); catalyst: Glycerol-3-phosphate acyltransferase 1, mitochondrial (GPAM)
3. LPA(a-13:0/0:0) + Isoeicosanoyl-CoA => Coenzyme A + PA(a-13:0/i-20:0); catalyst: 1-acyl-sn-glycerol-3-phosphate acyltransferase epsilon (AGPAT5)
4. Cytidine triphosphate + PA(a-13:0/i-20:0) => CDP-DG(a-13:0/i-20:0) + Pyrophosphate; catalyst: Phosphatidate cytidylyltransferase 2 (CDS2); EC 2.7.7.41
5. CDP-DG(a-13:0/i-20:0) + Glycerol 3-phosphate => Cytidine monophosphate + PGP(a-13:0/i-20:0); catalyst: CDP-diacylglycerol--glycerol-3-phosphate 3-phosphatidyltransferase, mitochondrial (PGS1); EC 2.7.8.5
6. Water + PGP(a-13:0/i-20:0) => PG(a-13:0/i-20:0) + Phosphate; catalyst: Phosphatidylglycerophosphatase and protein-tyrosine phosphatase 1 (PTPMT1)
7. PG(a-13:0/i-20:0) + CDP-DG(a-17:0/a-25:0) => Cytidine monophosphate + CL(a-13:0/i-20:0/a-17:0/a-25:0); catalyst: Cardiolipin synthase (CRLS1)

## Linked pathways
Glycolysis via Dihydroxyacetone phosphate

## References
PMID 16678169, PMID 21173190, PMID 22409430, PMID 18238778, PMID 16460752, PMID 24549054, PMID 7772607, PMID 14702039, PMID 17974005